A KEGG organism pathway
Organism: Cronobacter sakazakii ATCC 29544 (Prokaryotes > Bacteria > Enterobacteria > Cronobacter)
Derived from the reference map by orthology, which does not show that the pathway is active here.

Reactions:
  D-Glucose 1-phosphate => dTDP-glucose. dTTP + D-Glucose 1-phosphate <=> Diphosphate + dTDP-glucose (R02328, EC 2.7.7.24). Catalysed by glucose-1-phosphate thymidylyltransferase: CSK29544_02498.
  dTDP-glucose => dTDP-4-oxo-6-deoxy-D-glucose. dTDP-glucose <=> dTDP-4-oxo-6-deoxy-D-glucose + H2O (R06513, EC 4.2.1.46). Catalysed by dTDP-glucose 4,6-dehydratase: CSK29544_02497.

Name of this pathway: Acarbose and validamycin biosynthesis - Cronobacter sakazakii ATCC 29544
KEGG pathway csj00525
Class: Metabolism > Biosynthesis of other secondary metabolites
